AGORA2 Acinetobacter baumannii SDF, a genome-scale metabolic model of Acinetobacter baumannii SDF: subsystems with one or two reactions

- 1-Hydroxy-2-naphthoate + 2 H+ + NADH + O2 => 1,2-Naphthalenediol + CO2 + H2O + NAD+ in the cytosol. Salicylate hydroxylase (EC 1.14.13.1), encoded by Acinetobacter_baumannii_SDF__.RAST.CDS.3370.
- H+ + NADH + O2 + Salicylic acid, o-Hydroxybenzoic acid => Catechol + CO2 + H2O + NAD+ in the cytosol. salicylate,NADH:oxygen oxidoreductase (1-hydroxylating, decarboxylating) (EC 1.14.13.1), encoded by Acinetobacter_baumannii_SDF__.RAST.CDS.3370.
Subsystem: Polycyclic aromatic hydrocarbon degradation

- 3-hydroxypropanoyl-CoA(4-) <=> H2O + acryloyl-CoA(4-) in the cytosol. 3-Hydroxypropionyl-CoA hydro-lyase, encoded by Acinetobacter_baumannii_SDF__.RAST.CDS.113 or Acinetobacter_baumannii_SDF__.RAST.CDS.864 or Acinetobacter_baumannii_SDF__.RAST.CDS.3099 or Acinetobacter_baumannii_SDF__.RAST.CDS.2843 or Acinetobacter_baumannii_SDF__.RAST.CDS.114.
Subsystem: Carbon fixation pathways in prokaryotes

- 4-nitrophenyl phosphate(2-) + H2O => H+ + phosphate + 4-Hydroxynitrobenzene, p-Nitrophenol in the cytosol. 4-Nitrophenyl phosphate phosphohydrolase (EC 3.1.3.1, 3.1.3.2, 3.1.3.41), encoded by Acinetobacter_baumannii_SDF__.RAST.CDS.2937.
Subsystem: Aminobenzoate degradation

- D-Fructose 1-phosphate <=> Dihydroxyacetone phosphate + D-Glyceraldehyde in the cytosol. D-Fructose 1-Phosphate D-Glyceraldehyde-3-Phosphate-Lyase (EC 4.1.2.13), encoded by Acinetobacter_baumannii_SDF__.RAST.CDS.1644.
- D-Mannose 1-phosphate <=> D-Mannose 6-phosphate in the cytosol. Phosphomannomutase (EC 5.4.2.8), encoded by Acinetobacter_baumannii_SDF__.RAST.CDS.76 or Acinetobacter_baumannii_SDF__.RAST.CDS.2458.
Subsystem: Fructose and mannose metabolism

- dTTP + D-Glucose 1-phosphate + H+ => dTDP-glucose(2-) + Diphosphate in the cytosol. Glucose-1-Phosphate Thymidylyltransferase (EC 2.7.7.24), no gene assigned.
- dTDP-glucose(2-) => dTDP-4-dehydro-6-deoxy-alpha-D-glucose(2-) + H2O in the cytosol. DTDPglucose 4, 6-Dehydratase (EC 4.2.1.46), no gene assigned.
Subsystem: Nucleotide sugar metabolism

- D-Glucose 1-phosphate + H+ + UTP <=> Diphosphate + UDPglucose in the cytosol. UTP-Glucose-1-Phosphate Uridylyltransferase (EC 2.7.7.9), encoded by Acinetobacter_baumannii_SDF__.RAST.CDS.72.
- UDPglucose <=> UDP-D-galactose(2-) in the cytosol. UDPglucose 4-Epimerase (EC 5.1.3.2), encoded by Acinetobacter_baumannii_SDF__.RAST.CDS.75 or Acinetobacter_baumannii_SDF__.RAST.CDS.1598.
Subsystem: Galactose metabolism

- L-Glutamyl-tRNA(Glu) + H+ + NADPH => L-Glutamate 1-semialdehyde + NADP+ + tRNA (Glu) in the cytosol. glutamyl-tRNA reductase (EC 1.2.1.70), encoded by Acinetobacter_baumannii_SDF__.RAST.CDS.2529.
- ATP + L-glutamate + tRNA (Glu) => AMP + L-Glutamyl-tRNA(Glu) + Diphosphate in the cytosol. Glutamyl-tRNA synthetase (EC 6.1.1.17), encoded by Acinetobacter_baumannii_SDF__.RAST.CDS.252.
Subsystem: tRNA Charging

- CO2 + H2O <=> H+ + Bicarbonate in the cytosol. Carboxylic Acid Dissociation (EC 4.2.1.1), encoded by Acinetobacter_baumannii_SDF__.RAST.CDS.230 or Acinetobacter_baumannii_SDF__.RAST.CDS.2328.
Subsystem: Miscellaneous

- H2O + Isochorismate => 2,3-Dihydro-2,3-dihydroxybenzoate + Pyruvate in the cytosol. isochorismatase (EC 3.3.2.1), encoded by Acinetobacter_baumannii_SDF__.RAST.CDS.3311.
Subsystem: Biosynthesis of siderophore group nonribosomal peptides

- H+ + Indolepyruvate <=> CO2 + indol-3-ylacetaldehyde in the cytosol. Indole-3-pyruvate decarboxylase (EC 4.1.1.43, 4.1.1.74), encoded by Acinetobacter_baumannii_SDF__.RAST.CDS.1037 or Acinetobacter_baumannii_SDF__.RAST.CDS.1038.
Subsystem: Transport, extracellular

- H2O + Diphosphate => H+ + 2 phosphate in the cytosol. Inorganic Diphosphatase (EC 3.6.1.1), encoded by Acinetobacter_baumannii_SDF__.RAST.CDS.198.
Subsystem: Oxidative phosphorylation

- D-Glucose 6-phosphate + UDPglucose => H+ + alpha,alpha-Trehalose 6-phosphate + UDP in the cytosol. alpha,alpha-trehalose-phosphate synthase (UDP-forming) (EC 2.4.1.15), encoded by Acinetobacter_baumannii_SDF__.RAST.CDS.2563.
- H2O + alpha,alpha-Trehalose 6-phosphate => phosphate + Trehalose in the cytosol. trehalose-phosphatase (EC 3.1.3.12), encoded by Acinetobacter_baumannii_SDF__.RAST.CDS.2562.
Subsystem: Starch and sucrose metabolism